One subsystem of 84135.0 (lanl/friendlyNets), a genome-scale metabolic model of Gemella sanguinis: 7 reactions and 9 genes.
The model file names no subsystems; reactions are grouped by the subsystem or pathway that their identifiers have in BiGG, VMH, KEGG or MetaCyc, so a group may be only a fragment of its pathway.

- Oxaloacetate + Phosphate + H+ ⇌ H2O + CO2 + Phosphoenolpyruvate in the cytosol. phosphate:oxaloacetate carboxy-lyase (adding phosphate;phosphoenolpyruvate-forming) (EC 4.1.1.31), encoded by WP_006364904.1.
- D-Lactate + NAD ⇌ NADH + Pyruvate + H+ in the cytosol. (R)-Lactate:NAD+ oxidoreductase (EC 1.1.1.28), encoded by WP_006364089.1 or WP_006364608.1.
- ATP + Phosphate + Pyruvate → PPi + AMP + Phosphoenolpyruvate + 2 H+ in the cytosol. ATP:pyruvate,phosphate phosphotransferase (EC 2.7.9.1), encoded by WP_006363556.1.
- L-Lactaldehyde + H2O + NAD ⇌ NADH + 2 H+ + L-Lactate in the cytosol. (S)-lactaldehyde:NAD+ oxidoreductase (EC 1.2.1.-, 1.2.1.21, 1.2.1.22), encoded by WP_016359556.1 or WP_006364117.1.
- L-Malate + NAD → NADH + CO2 + Pyruvate in the cytosol. (S)-malate:NAD+ oxidoreductase (decarboxylating) (EC 1.1.1.38, 1.1.1.39), encoded by WP_006363910.1.
- Acetyl-CoA + Formate → CoA + Pyruvate in the cytosol. Acetyl-CoA:formate C-acetyltransferase (EC 2.3.1.54), encoded by WP_006363383.1.
- (R)-S-Lactoylglutathione ⇌ 2-Oxopropanal + GSH in the cytosol. (R)-S-Lactoylglutathione methylglyoxal-lyase (isomerizing) (EC 4.4.1.5), encoded by gloA.

Genes: WP_006364904.1, WP_006364089.1, WP_006364608.1, WP_016359556.1, WP_006364117.1, WP_006363556.1, WP_006363910.1, WP_006363383.1, gloA

Subsystem: Pyruvate metabolism